Pathway: alpha-Linolenic acid metabolism - Actinoplanes sp. OR16
KEGG pathway acte00592
Organism: Actinoplanes sp. OR16 (Prokaryotes > Bacteria > Actinomycetota > Actinoplanes)
Derived from the reference map by orthology, which does not show that the pathway is active here.
Only part of this genome's gene assignments is listed here.
Class: Metabolism > Lipid metabolism

[Reactions]
* OPC8-CoA => trans-2-Enoyl-OPC8-CoA. OPC8-CoA + FAD <=> trans-2-Enoyl-OPC8-CoA + FADH2 (R07888, EC 1.3.3.6). Catalysed by acyl-CoA oxidase: ACTI_82100.
* 3-Oxo-OPC8-CoA => OPC6-CoA. OPC6-CoA + Acetyl-CoA <=> CoA + 3-Oxo-OPC8-CoA (R07891, EC 2.3.1.16). Catalysed by acetyl-CoA acyltransferase: fadA_1 (ACTI_08650), ACTI_41340, atoB_3 (ACTI_41560).
* OPC6-CoA => trans-2-Enoyl-OPC6-CoA. OPC6-CoA + FAD <=> trans-2-Enoyl-OPC6-CoA + FADH2 (R07892, EC 1.3.3.6). Catalysed by acyl-CoA oxidase: ACTI_82100.
* 3-Oxo-OPC6-CoA => OPC4-CoA. OPC4-CoA + Acetyl-CoA <=> CoA + 3-Oxo-OPC6-CoA (R07895, EC 2.3.1.16). Catalysed by acetyl-CoA acyltransferase: fadA_1, ACTI_41340, atoB_3.
* OPC4-CoA => trans-2-Enoyl-OPC4-CoA. OPC4-CoA + FAD <=> trans-2-Enoyl-OPC4-CoA + FADH2 (R07896, EC 1.3.3.6). Catalysed by acyl-CoA oxidase: ACTI_82100.
* 3-Oxo-OPC4-CoA => (+)-7-Isojasmonic acid CoA. (+)-7-Isojasmonic acid CoA + Acetyl-CoA <=> CoA + 3-Oxo-OPC4-CoA (R07899, EC 2.3.1.16). Catalysed by acetyl-CoA acyltransferase: fadA_1, ACTI_41340, atoB_3.
